Transport, periplasmatic in Escherichia coli KTE162 (part 5 of 6)
Subsystem of AGORA2 Escherichia coli KTE162, a genome-scale metabolic model of Escherichia coli KTE162, version 2.01. It holds 1139 reactions.

reaction | equation | compartment | EC | gene rule | PMID
MOPS transport via ABC system, periplasmatic | ATP [cytosol] + H2O [cytosol] + 3-(n-Morpholino)Propanesulfonic Acid [periplasm] -> ADP [cytosol] + H+ [cytosol] + 3-(n-Morpholino)Propanesulfonic Acid [cytosol] + phosphate [cytosol] | several | - | - | -
Menaquinone 7 secretion, periplasmatic | Menaquinone 7 [cytosol] -> Menaquinone 7 [periplasm] | several | - | - | -
Menaquinone 7 diffusion extracellular to periplasm | Menaquinone 7 [extracellular space] <-> Menaquinone 7 [periplasm] | several | - | - | -
Morphine 3-Glucuronide diffusion extracellular to periplasm | Morphine 3-Glucuronide [extracellular space] <-> Morphine 3-Glucuronide [periplasm] | several | - | - | -
Glucuronate transport in via proton symport Morphine 3-Glucuronide, periplasmatic | H+ [periplasm] + Morphine 3-Glucuronide [periplasm] -> H+ [cytosol] + Morphine 3-Glucuronide [cytosol] | several | - | - | -
Morphine 6-Glucuronide diffusion extracellular to periplasm | Morphine 6-Glucuronide [extracellular space] <-> Morphine 6-Glucuronide [periplasm] | several | - | - | -
Glucuronate transport in via proton symport Morphine 6-Glucuronide, periplasmatic | H+ [periplasm] + Morphine 6-Glucuronide [periplasm] -> H+ [cytosol] + Morphine 6-Glucuronide [cytosol] | several | - | - | -
beta-glucuronidase reaction product export Morphine, periplasmatic | Morphine [cytosol] -> Morphine [periplasm] | several | - | - | -
Morphine diffusion extracellular to periplasm | Morphine [extracellular space] <-> Morphine [periplasm] | several | - | - | -
methanesulfonate diffusion extracellular to periplasm | methanesulfonate [extracellular space] <-> methanesulfonate [periplasm] | several | - | - | -
methanesulfonate transport via ABC system (periplasm), periplasmatic | ATP [cytosol] + H2O [cytosol] + methanesulfonate [periplasm] -> ADP [cytosol] + H+ [cytosol] + methanesulfonate [cytosol] + phosphate [cytosol] | several | - | - | -
Transport of Thf, Extracellular , periplasmatic | 5-Methyltetrahydrofolate [cytosol] -> 5-Methyltetrahydrofolate [periplasm] | several | - | - | -
Metronidazole Beta-D-Glucuronide diffusion extracellular to periplasm | Metronidazole Beta-D-Glucuronide [extracellular space] <-> Metronidazole Beta-D-Glucuronide [periplasm] | several | - | - | -
Glucuronate transport in via proton symport Metronidazole Beta-D-Glucuronide, periplasmatic | H+ [periplasm] + Metronidazole Beta-D-Glucuronide [periplasm] -> H+ [cytosol] + Metronidazole Beta-D-Glucuronide [cytosol] | several | - | - | -
beta-glucuronidase reaction product export Metronidazole, periplasmatic | Metronidazole [cytosol] -> Metronidazole [periplasm] | several | - | - | -
Metronidazole diffusion extracellular to periplasm | Metronidazole [extracellular space] <-> Metronidazole [periplasm] | several | - | - | -
Sodium diffusion extracellular to periplasm | Sodium [extracellular space] <-> Sodium [periplasm] | several | - | - | -
Nicotinic acid transport by proton symport reversible, periplasmatic | H+ [cytosol] + Nicotinate [cytosol] <-> H+ [periplasm] + Nicotinate [periplasm] | several | - | - | -
Nicotinate diffusion extracellular to periplasm | Nicotinate [extracellular space] <-> Nicotinate [periplasm] | several | - | - | -
Sodium Proton Antiporter (H:Na Is 1:1), periplasmatic | H+ [periplasm] + Sodium [cytosol] <-> H+ [cytosol] + Sodium [periplasm] | several | - | - | -
Nicotinamide transport by proton symport reversible, periplasmatic | H+ [cytosol] + Nicotinamide [cytosol] <-> H+ [periplasm] + Nicotinamide [periplasm] | several | - | - | -
Nicotinamide diffusion extracellular to periplasm | Nicotinamide [extracellular space] <-> Nicotinamide [periplasm] | several | - | - | -
Transport of Ammonium ion, periplasmatic | Ammonium [periplasm] <-> Ammonium [cytosol] | several | - | - | -
Ammonium diffusion extracellular to periplasm | Ammonium [extracellular space] <-> Ammonium [periplasm] | several | - | - | -
NMN diffusion extracellular to periplasm | NMN [extracellular space] <-> NMN [periplasm] | several | - | - | -
NMN permease, periplasmatic | NMN [periplasm] -> NMN [cytosol] | several | - | - | -
Nitrite diffusion extracellular to periplasm | Nitrite [extracellular space] <-> Nitrite [periplasm] | several | - | - | -
nitrite transport in via proton symport, irreversible, periplasmatic | H+ [periplasm] + Nitrite [periplasm] -> H+ [cytosol] + Nitrite [cytosol] | several | - | - | -
nitrate transport in via nitrite antiport, periplasmatic | Nitrite [cytosol] + Nitrate [periplasm] -> Nitrite [periplasm] + Nitrate [cytosol] | several | - | - | -
Nitrate diffusion extracellular to periplasm | Nitrate [extracellular space] <-> Nitrate [periplasm] | several | - | - | -
nitrate transport via ABC system, periplasmatic | ATP [cytosol] + H2O [cytosol] + Nitrate [periplasm] -> ADP [cytosol] + H+ [cytosol] + Nitrate [cytosol] + phosphate [cytosol] | several | 3.6.3.26 | - | -
nitrate transport in via proton symport, periplasmatic | H+ [periplasm] + Nitrate [periplasm] -> H+ [cytosol] + Nitrate [cytosol] | several | - | - | -
Nisoldipine (M5) Glucuronide diffusion extracellular to periplasm | Nisoldipine (M5) Glucuronide [extracellular space] <-> Nisoldipine (M5) Glucuronide [periplasm] | several | - | - | -
Glucuronate transport in via proton symport Nisoldipine (M5) Glucuronide, periplasmatic | H+ [periplasm] + Nisoldipine (M5) Glucuronide [periplasm] -> H+ [cytosol] + Nisoldipine (M5) Glucuronide [cytosol] | several | - | - | -
beta-glucuronidase reaction product export Nisoldipine (M5), periplasmatic | Nisoldipine (M5) [cytosol] -> Nisoldipine (M5) [periplasm] | several | - | - | -
Nisoldipine (M5) diffusion extracellular to periplasm | Nisoldipine (M5) [extracellular space] <-> Nisoldipine (M5) [periplasm] | several | - | - | -
Norverapamil Glucuronide diffusion extracellular to periplasm | Norverapamil Glucuronide [extracellular space] <-> Norverapamil Glucuronide [periplasm] | several | - | - | -
Glucuronate transport in via proton symport Norverapamil Glucuronide, periplasmatic | H+ [periplasm] + Norverapamil Glucuronide [periplasm] -> H+ [cytosol] + Norverapamil Glucuronide [cytosol] | several | - | - | -
Norverapamil diffusion extracellular to periplasm | Norverapamil [extracellular space] <-> Norverapamil [periplasm] | several | - | - | -
N-Hydroxylated Phenacetin Glucuronide diffusion extracellular to periplasm | N-Hydroxylated Phenacetin Glucuronide [extracellular space] <-> N-Hydroxylated Phenacetin Glucuronide [periplasm] | several | - | - | -
Glucuronate transport in via proton symport N-Hydroxylated Phenacetin Glucuronide, periplasmatic | N-Hydroxylated Phenacetin Glucuronide [periplasm] + H+ [periplasm] -> N-Hydroxylated Phenacetin Glucuronide [cytosol] + H+ [cytosol] | several | - | - | -
beta-glucuronidase reaction product export N-Hydroxylated Phenacetin, periplasmatic | N-Hydroxylated Phenacetin [cytosol] -> N-Hydroxylated Phenacetin [periplasm] | several | - | - | -
N-Hydroxylated Phenacetin diffusion extracellular to periplasm | N-Hydroxylated Phenacetin [extracellular space] <-> N-Hydroxylated Phenacetin [periplasm] | several | - | - | -
O2 transport in via diffusion, periplasmatic | O2 [periplasm] -> O2 [cytosol] | several | - | - | -
O2 diffusion extracellular to periplasm | O2 [extracellular space] <-> O2 [periplasm] | several | - | - | -
octadecanoate (n-C18:0) diffusion extracellular to periplasm | octadecanoate (n-C18:0) [extracellular space] <-> octadecanoate (n-C18:0) [periplasm] | several | - | - | -
Octadecanoate transport via proton symport, periplasmatic | H+ [periplasm] + octadecanoate (n-C18:0) [periplasm] -> H+ [cytosol] + octadecanoate (n-C18:0) [cytosol] | several | - | - | -
O-Desmethylepigalantamine Glucuronide diffusion extracellular to periplasm | O-Desmethylepigalantamine Glucuronide [extracellular space] <-> O-Desmethylepigalantamine Glucuronide [periplasm] | several | - | - | -
Glucuronate transport in via proton symport O-Desmethylepigalantamine Glucuronide, periplasmatic | H+ [periplasm] + O-Desmethylepigalantamine Glucuronide [periplasm] -> H+ [cytosol] + O-Desmethylepigalantamine Glucuronide [cytosol] | several | - | - | -
beta-glucuronidase reaction product export O-Desmethylepigalantamine, periplasmatic | O-Desmethylepigalantamine [cytosol] -> O-Desmethylepigalantamine [periplasm] | several | - | - | -
O-Desmethylepigalantamine diffusion extracellular to periplasm | O-Desmethylepigalantamine [extracellular space] <-> O-Desmethylepigalantamine [periplasm] | several | - | - | -
O-Desmethylgalantamine Glucuronide diffusion extracellular to periplasm | O-Desmethylgalantamine Glucuronide [extracellular space] <-> O-Desmethylgalantamine Glucuronide [periplasm] | several | - | - | -
Glucuronate transport in via proton symport O-Desmethylgalantamine Glucuronide, periplasmatic | H+ [periplasm] + O-Desmethylgalantamine Glucuronide [periplasm] -> H+ [cytosol] + O-Desmethylgalantamine Glucuronide [cytosol] | several | - | - | -
beta-glucuronidase reaction product export O-Desmethylgalantamine, periplasmatic | O-Desmethylgalantamine [cytosol] -> O-Desmethylgalantamine [periplasm] | several | - | - | -
O-Desmethylgalantamine diffusion extracellular to periplasm | O-Desmethylgalantamine [extracellular space] <-> O-Desmethylgalantamine [periplasm] | several | - | - | -
Etravarine Monohydroxylated Glucuronide (M7) diffusion extracellular to periplasm | Etravarine Monohydroxylated Glucuronide (M7) [extracellular space] <-> Etravarine Monohydroxylated Glucuronide (M7) [periplasm] | several | - | - | -
Glucuronate transport in via proton symport Etravarine Monohydroxylated Glucuronide (M7), periplasmatic | H+ [periplasm] + Etravarine Monohydroxylated Glucuronide (M7) [periplasm] -> H+ [cytosol] + Etravarine Monohydroxylated Glucuronide (M7) [cytosol] | several | - | - | -
beta-glucuronidase reaction product export Etravarine Monohydroxylated (M1  M2  M3), periplasmatic | Etravarine Monohydroxylated (M1, M2, M3) [cytosol] -> Etravarine Monohydroxylated (M1, M2, M3) [periplasm] | several | - | - | -
Etravarine Monohydroxylated (M1, M2, M3) diffusion extracellular to periplasm | Etravarine Monohydroxylated (M1, M2, M3) [extracellular space] <-> Etravarine Monohydroxylated (M1, M2, M3) [periplasm] | several | - | - | -
Phenobarbital O-Glucuronide diffusion extracellular to periplasm | Phenobarbital O-Glucuronide [extracellular space] <-> Phenobarbital O-Glucuronide [periplasm] | several | - | - | -
Glucuronate transport in via proton symport Phenobarbital O-Glucuronide, periplasmatic | H+ [periplasm] + Phenobarbital O-Glucuronide [periplasm] -> H+ [cytosol] + Phenobarbital O-Glucuronide [cytosol] | several | - | - | -
beta-glucuronidase reaction product export P-Hydroxyphenobarbital, periplasmatic | P-Hydroxyphenobarbital [cytosol] -> P-Hydroxyphenobarbital [periplasm] | several | - | - | -
P-Hydroxyphenobarbital diffusion extracellular to periplasm | P-Hydroxyphenobarbital [extracellular space] <-> P-Hydroxyphenobarbital [periplasm] | several | - | - | -
Oxalate secretion by diffusion, periplasmatic | oxalate(2-) [cytosol] -> oxalate(2-) [periplasm] | several | - | - | -
oxalate(2-) diffusion extracellular to periplasm | oxalate(2-) [extracellular space] <-> oxalate(2-) [periplasm] | several | - | - | -
phenylacetate diffusion extracellular to periplasm | phenylacetate [extracellular space] <-> phenylacetate [periplasm] | several | - | - | -
phenylacetate transport in via proton symporter, periplasmatic | H+ [periplasm] + phenylacetate [periplasm] <-> H+ [cytosol] + phenylacetate [cytosol] | several | - | - | -
Lead diffusion extracellular to periplasm | Lead [extracellular space] <-> Lead [periplasm] | several | - | - | -
Lead (Pb+2) ABC transporter, periplasmatic | ATP [cytosol] + H2O [cytosol] + Lead [cytosol] -> ADP [cytosol] + H+ [cytosol] + Lead [periplasm] + phosphate [cytosol] | several | - | - | -
p-Cresol diffusion extracellular to periplasm | p-Cresol [extracellular space] <-> p-Cresol [periplasm] | several | - | - | -
p-cresol transport via proton symport, periplasmatic | H+ [periplasm] + p-Cresol [periplasm] <-> H+ [cytosol] + p-Cresol [cytosol] | several | - | - | -
Protoheme diffusion extracellular to periplasm | Protoheme [extracellular space] <-> Protoheme [periplasm] | several | - | - | -
Heme transport via ABC system, periplasmatic | ATP [cytosol] + H2O [cytosol] + Protoheme [periplasm] -> ADP [cytosol] + H+ [cytosol] + Protoheme [cytosol] + phosphate [cytosol] | several | - | - | -
L-phenylalanine diffusion extracellular to periplasm | L-phenylalanine [extracellular space] <-> L-phenylalanine [periplasm] | several | - | - | -
L-phenylalanine transport via proton symport, periplasmatic | H+ [periplasm] + L-phenylalanine [periplasm] -> H+ [cytosol] + L-phenylalanine [cytosol] | several | - | - | -
Transport of L-Phenylalanine  via Diffusion, periplasmatic | L-phenylalanine [periplasm] <-> L-phenylalanine [cytosol] | several | - | - | -
3-(3-Hydroxyphenyl)Propionate Glucuronide diffusion extracellular to periplasm | 3-(3-Hydroxyphenyl)Propionate Glucuronide [extracellular space] <-> 3-(3-Hydroxyphenyl)Propionate Glucuronide [periplasm] | several | - | - | -
Glucuronate transport in via proton symport 3-(3-Hydroxyphenyl)Propionate Glucuronide, periplasmatic | H+ [periplasm] + 3-(3-Hydroxyphenyl)Propionate Glucuronide [periplasm] -> H+ [cytosol] + 3-(3-Hydroxyphenyl)Propionate Glucuronide [cytosol] | several | - | - | -
beta-glucuronidase reaction product export 3-(3-hydroxyphenyl)propionate, periplasmatic | p-hydroxyphenylpropionic acid [cytosol] -> p-hydroxyphenylpropionic acid [periplasm] | several | - | - | -
p-hydroxyphenylpropionic acid diffusion extracellular to periplasm | p-hydroxyphenylpropionic acid [extracellular space] <-> p-hydroxyphenylpropionic acid [periplasm] | several | - | - | -
Phenacetin Glucuronide diffusion extracellular to periplasm | Phenacetin Glucuronide [extracellular space] <-> Phenacetin Glucuronide [periplasm] | several | - | - | -
Glucuronate transport in via proton symport Phenacetin Glucuronide, periplasmatic | H+ [periplasm] + Phenacetin Glucuronide [periplasm] -> H+ [cytosol] + Phenacetin Glucuronide [cytosol] | several | - | - | -
Pimelate diffusion extracellular to periplasm | Pimelate [extracellular space] <-> Pimelate [periplasm] | several | - | - | -
pimelate transport via diffusion, reversible, periplasmatic | Pimelate [periplasm] <-> Pimelate [cytosol] | several | - | - | -
phosphate transport via ABC system, periplasmatic | ATP [cytosol] + H2O [cytosol] + phosphate [periplasm] -> ADP [cytosol] + H+ [cytosol] + 2 phosphate [cytosol] | several | - | - | -
PIt6b irreversible, periplasmatic | H+ [periplasm] + phosphate [periplasm] -> H+ [cytosol] + phosphate [cytosol] | several | - | - | -
PIt7ir, periplasmatic | 3 Sodium [periplasm] + phosphate [periplasm] -> 3 Sodium [cytosol] + phosphate [cytosol] | several | - | - | -
hydrogenphosphate diffusion extracellular to periplasm | phosphate [extracellular space] <-> phosphate [periplasm] | several | - | - | -
(R)-Pantothenate diffusion extracellular to periplasm | (R)-Pantothenate [extracellular space] <-> (R)-Pantothenate [periplasm] | several | - | - | -
Pantothenate sodium symporter, periplasmatic | Sodium [periplasm] + (R)-Pantothenate [periplasm] -> Sodium [cytosol] + (R)-Pantothenate [cytosol] | several | - | - | -
Propionate transport via proton symport reversible, periplasmatic | H+ [cytosol] + Propionate [cytosol] <-> H+ [periplasm] + Propionate [periplasm] | several | - | - | -
propionate diffusion extracellular to periplasm | Propionate [extracellular space] <-> Propionate [periplasm] | several | - | - | -
Diphosphate exporter, periplasmatic | Diphosphate [cytosol] -> Diphosphate [periplasm] | several | - | - | -
Diphosphate diffusion extracellular to periplasm | Diphosphate [extracellular space] <-> Diphosphate [periplasm] | several | - | - | -
Phenylpropanoate diffusion extracellular to periplasm | Phenylpropanoate [extracellular space] <-> Phenylpropanoate [periplasm] | several | - | - | -
3-phenylpropionate transport via proton symport, reversible, periplasmatic | H+ [periplasm] + Phenylpropanoate [periplasm] <-> H+ [cytosol] + Phenylpropanoate [cytosol] | several | - | - | -
Probenecid Acyl Beta-D-Glucuronide diffusion extracellular to periplasm | Probenecid Acyl Beta-D-Glucuronide [extracellular space] <-> Probenecid Acyl Beta-D-Glucuronide [periplasm] | several | - | - | -
Glucuronate transport in via proton symport Probenecid Acyl Beta-D-Glucuronide, periplasmatic | H+ [periplasm] + Probenecid Acyl Beta-D-Glucuronide [periplasm] -> H+ [cytosol] + Probenecid Acyl Beta-D-Glucuronide [cytosol] | several | - | - | -
beta-glucuronidase reaction product export Probenecid, periplasmatic | Probenecid [cytosol] -> Probenecid [periplasm] | several | - | - | -
Probenecid diffusion extracellular to periplasm | Probenecid [extracellular space] <-> Probenecid [periplasm] | several | - | - | -
Prontosil Glucuronide diffusion extracellular to periplasm | Prontosil Glucuronide [extracellular space] <-> Prontosil Glucuronide [periplasm] | several | - | - | -
Glucuronate transport in via proton symport Prontosil Glucuronide, periplasmatic | H+ [periplasm] + Prontosil Glucuronide [periplasm] -> H+ [cytosol] + Prontosil Glucuronide [cytosol] | several | - | - | -
beta-glucuronidase reaction product export Prontosil, periplasmatic | Prontosil [cytosol] -> Prontosil [periplasm] | several | - | - | -
Prontosil diffusion extracellular to periplasm | Prontosil [extracellular space] <-> Prontosil [periplasm] | several | - | - | -
Propranolol Glucuronide diffusion extracellular to periplasm | Propranolol Glucuronide [extracellular space] <-> Propranolol Glucuronide [periplasm] | several | - | - | -
Glucuronate transport in via proton symport Propranolol Glucuronide, periplasmatic | H+ [periplasm] + Propranolol Glucuronide [periplasm] -> H+ [cytosol] + Propranolol Glucuronide [cytosol] | several | - | - | -
beta-glucuronidase reaction product export Propranolol, periplasmatic | Propranolol [cytosol] -> Propranolol [periplasm] | several | - | - | -
Propranolol diffusion extracellular to periplasm | Propranolol [extracellular space] <-> Propranolol [periplasm] | several | - | - | -
L-proline diffusion extracellular to periplasm | L-proline [extracellular space] <-> L-proline [periplasm] | several | - | - | -
Transport of Proline via Pat4, periplasmatic | L-proline [periplasm] <-> L-proline [cytosol] | several | - | - | -
L-proline transport via ABC system, periplasmatic | ATP [cytosol] + H2O [cytosol] + L-proline [periplasm] -> ADP [cytosol] + H+ [cytosol] + phosphate [cytosol] + L-proline [cytosol] | several | - | - | -
L proline transport in via proton symport, periplasmatic | H+ [periplasm] + L-proline [periplasm] -> H+ [cytosol] + L-proline [cytosol] | several | - | - | -
Na+/Proline-L Symporter, periplasmatic | Sodium [periplasm] + L-proline [periplasm] -> Sodium [cytosol] + L-proline [cytosol] | several | - | - | -
Paroxetine Mii Glucuronide diffusion extracellular to periplasm | Paroxetine Mii Glucuronide [extracellular space] <-> Paroxetine Mii Glucuronide [periplasm] | several | - | - | -
Glucuronate transport in via proton symport Paroxetine Mii Glucuronide, periplasmatic | H+ [periplasm] + Paroxetine Mii Glucuronide [periplasm] -> H+ [cytosol] + Paroxetine Mii Glucuronide [cytosol] | several | - | - | -
beta-glucuronidase reaction product export Paroxetine Mii, periplasmatic | Paroxetine Mii [cytosol] -> Paroxetine Mii [periplasm] | several | - | - | -
Paroxetine Mii diffusion extracellular to periplasm | Paroxetine Mii [extracellular space] <-> Paroxetine Mii [periplasm] | several | - | - | -
Paroxetine Mi Glucuronide diffusion extracellular to periplasm | Paroxetine Mi Glucuronide [extracellular space] <-> Paroxetine Mi Glucuronide [periplasm] | several | - | - | -
Glucuronate transport in via proton symport Paroxetine Mi Glucuronide, periplasmatic | H+ [periplasm] + Paroxetine Mi Glucuronide [periplasm] -> H+ [cytosol] + Paroxetine Mi Glucuronide [cytosol] | several | - | - | -
beta-glucuronidase reaction product export Paroxetine Mi, periplasmatic | Paroxetine Mi [cytosol] -> Paroxetine Mi [periplasm] | several | - | - | -
Paroxetine Mi diffusion extracellular to periplasm | Paroxetine Mi [extracellular space] <-> Paroxetine Mi [periplasm] | several | - | - | -
pitavastatin-glucuronide diffusion extracellular to periplasm | pitavastatin-glucuronide [extracellular space] <-> pitavastatin-glucuronide [periplasm] | several | - | - | -
Glucuronate transport in via proton symport pitavastatin-glucuronide, periplasmatic | H+ [periplasm] + pitavastatin-glucuronide [periplasm] -> H+ [cytosol] + pitavastatin-glucuronide [cytosol] | several | - | - | -
beta-glucuronidase reaction product export pitavastatin, periplasmatic | pitavastatin [cytosol] -> pitavastatin [periplasm] | several | - | - | -
pitavastatin diffusion extracellular to periplasm | pitavastatin [extracellular space] <-> pitavastatin [periplasm] | several | - | - | -
pravastatin glucuronide diffusion extracellular to periplasm | pravastatin glucuronide [extracellular space] <-> pravastatin glucuronide [periplasm] | several | - | - | -
Glucuronate transport in via proton symport pravastatin glucuronide, periplasmatic | H+ [periplasm] + pravastatin glucuronide [periplasm] -> H+ [cytosol] + pravastatin glucuronide [cytosol] | several | - | - | -
beta-glucuronidase reaction product export pravastatin, periplasmatic | pravastatin [cytosol] -> pravastatin [periplasm] | several | - | - | -
pravastatin diffusion extracellular to periplasm | pravastatin [extracellular space] <-> pravastatin [periplasm] | several | - | - | -
Pyridoxamine diffusion extracellular to periplasm | Pyridoxamine [extracellular space] <-> Pyridoxamine [periplasm] | several | - | - | -
Pyridoxamine transport via ECF transporter, periplasmatic | ATP [cytosol] + H2O [cytosol] + Pyridoxamine [periplasm] -> ADP [cytosol] + H+ [cytosol] + phosphate [cytosol] + Pyridoxamine [cytosol] | several | - | - | -
Pyridoxine diffusion extracellular to periplasm | Pyridoxine [extracellular space] <-> Pyridoxine [periplasm] | several | - | - | -
Pyridoxine transport via ECF transporter, periplasmatic | ATP [cytosol] + H2O [cytosol] + Pyridoxine [periplasm] -> ADP [cytosol] + H+ [cytosol] + phosphate [cytosol] + Pyridoxine [cytosol] | several | - | - | -
Pyridoxal diffusion extracellular to periplasm | Pyridoxal [extracellular space] <-> Pyridoxal [periplasm] | several | - | - | -
Pyridoxal transport via ECF transporter, periplasmatic | ATP [cytosol] + H2O [cytosol] + Pyridoxal [periplasm] -> ADP [cytosol] + H+ [cytosol] + phosphate [cytosol] + Pyridoxal [cytosol] | several | - | - | -
Lactam N-Glucuronide Of R406 diffusion extracellular to periplasm | Lactam N-Glucuronide Of R406 [extracellular space] <-> Lactam N-Glucuronide Of R406 [periplasm] | several | - | - | -
Glucuronate transport in via proton symport Lactam N-Glucuronide Of R406, periplasmatic | H+ [periplasm] + Lactam N-Glucuronide Of R406 [periplasm] -> H+ [cytosol] + Lactam N-Glucuronide Of R406 [cytosol] | several | - | - | -
beta-glucuronidase reaction product export R406, periplasmatic | R406 [cytosol] -> R406 [periplasm] | several | - | - | -
R406 diffusion extracellular to periplasm | R406 [extracellular space] <-> R406 [periplasm] | several | - | - | -
Glucuronide R529 diffusion extracellular to periplasm | Glucuronide R529 [extracellular space] <-> Glucuronide R529 [periplasm] | several | - | - | -
Glucuronate transport in via proton symport Glucuronide R529, periplasmatic | H+ [periplasm] + Glucuronide R529 [periplasm] -> H+ [cytosol] + Glucuronide R529 [cytosol] | several | - | - | -
beta-glucuronidase reaction product export R529, periplasmatic | R529 [cytosol] -> R529 [periplasm] | several | - | - | -
R529 diffusion extracellular to periplasm | R529 [extracellular space] <-> R529 [periplasm] | several | - | - | -
R788 (Fostamatinib) diffusion extracellular to periplasm | R788 (Fostamatinib) [extracellular space] <-> R788 (Fostamatinib) [periplasm] | several | - | - | -
regorafenib-N-?î?Ö-glucuronide diffusion extracellular to periplasm | regorafenib-N-ß-glucuronide [extracellular space] <-> regorafenib-N-ß-glucuronide [periplasm] | several | - | - | -
Glucuronate transport in via proton symport regorafenib-glucuronide, periplasmatic | H+ [periplasm] + regorafenib-N-ß-glucuronide [periplasm] -> H+ [cytosol] + regorafenib-N-ß-glucuronide [cytosol] | several | - | - | -
beta-glucuronidase reaction product export regorafenib, periplasmatic | Regorafenib [cytosol] -> Regorafenib [periplasm] | several | - | - | -
Regorafenib diffusion extracellular to periplasm | Regorafenib [extracellular space] <-> Regorafenib [periplasm] | several | - | - | -
Repaglinide Acyl-Beta-D-Glucuronide diffusion extracellular to periplasm | Repaglinide Acyl-Beta-D-Glucuronide [extracellular space] <-> Repaglinide Acyl-Beta-D-Glucuronide [periplasm] | several | - | - | -
Glucuronate transport in via proton symport Repaglinide Acyl-Beta-D-Glucuronide, periplasmatic | H+ [periplasm] + Repaglinide Acyl-Beta-D-Glucuronide [periplasm] -> H+ [cytosol] + Repaglinide Acyl-Beta-D-Glucuronide [cytosol] | several | - | - | -
beta-glucuronidase reaction product export Repaglinide, periplasmatic | Repaglinide [cytosol] -> Repaglinide [periplasm] | several | - | - | -
Repaglinide diffusion extracellular to periplasm | Repaglinide [extracellular space] <-> Repaglinide [periplasm] | several | - | - | -
Riboflavin diffusion extracellular to periplasm | Riboflavin [extracellular space] <-> Riboflavin [periplasm] | several | - | - | -
riboflavin transport in via proton symport reversible, periplasmatic | H+ [periplasm] + Riboflavin [periplasm] <-> H+ [cytosol] + Riboflavin [cytosol] | several | - | - | -
D-ribose diffusion extracellular to periplasm | D-ribose [extracellular space] <-> D-ribose [periplasm] | several | - | - | -
D-ribose transport via ABC system, periplasmatic | ATP [cytosol] + H2O [cytosol] + D-ribose [periplasm] -> ADP [cytosol] + H+ [cytosol] + phosphate [cytosol] + D-ribose [cytosol] | several | 3.6.3.17 | - | -
D-ribose transport out via ABC system, periplasmatic | ATP [cytosol] + H2O [cytosol] + D-ribose [cytosol] -> ADP [cytosol] + H+ [cytosol] + phosphate [cytosol] + D-ribose [periplasm] | several | - | - | -
L-Rhamnose diffusion extracellular to periplasm | L-Rhamnose [extracellular space] <-> L-Rhamnose [periplasm] | several | - | - | -
L-rhamnose transport via proton symport, periplasmatic | H+ [periplasm] + L-Rhamnose [periplasm] <-> H+ [cytosol] + L-Rhamnose [cytosol] | several | - | - | -
SKF 104557 Carbamyl Glucuronide diffusion extracellular to periplasm | SKF 104557 Carbamyl Glucuronide [extracellular space] <-> SKF 104557 Carbamyl Glucuronide [periplasm] | several | - | - | -
Glucuronate transport in via proton symport SKF 104557 Carbamyl Glucuronide, periplasmatic | H+ [periplasm] + SKF 104557 Carbamyl Glucuronide [periplasm] -> H+ [cytosol] + SKF 104557 Carbamyl Glucuronide [cytosol] | several | - | - | -
beta-glucuronidase reaction product export SKF 104557  (N-Despropyl Ropinirole), periplasmatic | SKF 104557 (N-Despropyl Ropinirole) [cytosol] -> SKF 104557 (N-Despropyl Ropinirole) [periplasm] | several | - | - | -
SKF 104557  (N-Despropyl Ropinirole) diffusion extracellular to periplasm | SKF 104557 (N-Despropyl Ropinirole) [extracellular space] <-> SKF 104557 (N-Despropyl Ropinirole) [periplasm] | several | - | - | -
SKF 96990 Glucuronide diffusion extracellular to periplasm | SKF 96990 Glucuronide [extracellular space] <-> SKF 96990 Glucuronide [periplasm] | several | - | - | -
Glucuronate transport in via proton symport SKF 96990 Glucuronide, periplasmatic | H+ [periplasm] + SKF 96990 Glucuronide [periplasm] -> H+ [cytosol] + SKF 96990 Glucuronide [cytosol] | several | - | - | -
beta-glucuronidase reaction product export SKF 96990, periplasmatic | SKF 96990 [cytosol] -> SKF 96990 [periplasm] | several | - | - | -
SKF 96990 diffusion extracellular to periplasm | SKF 96990 [extracellular space] <-> SKF 96990 [periplasm] | several | - | - | -
SKF 89124 Glucuronide diffusion extracellular to periplasm | SKF 89124 Glucuronide [extracellular space] <-> SKF 89124 Glucuronide [periplasm] | several | - | - | -
Glucuronate transport in via proton symport SKF 89124 Glucuronide, periplasmatic | H+ [periplasm] + SKF 89124 Glucuronide [periplasm] -> H+ [cytosol] + SKF 89124 Glucuronide [cytosol] | several | - | - | -
beta-glucuronidase reaction product export Hydroxy Ropinirole, periplasmatic | Hydroxy Ropinirole [cytosol] -> Hydroxy Ropinirole [periplasm] | several | - | - | -
Hydroxy Ropinirole diffusion extracellular to periplasm | Hydroxy Ropinirole [extracellular space] <-> Hydroxy Ropinirole [periplasm] | several | - | - | -
rosuvastatin-glucuronide diffusion extracellular to periplasm | rosuvastatin-glucuronide [extracellular space] <-> rosuvastatin-glucuronide [periplasm] | several | - | - | -
Glucuronate transport in via proton symport rosuvastatin-glucuronide, periplasmatic | H+ [periplasm] + rosuvastatin-glucuronide [periplasm] -> H+ [cytosol] + rosuvastatin-glucuronide [cytosol] | several | - | - | -
beta-glucuronidase reaction product export rosuvastatin, periplasmatic | rosuvastatin [cytosol] -> rosuvastatin [periplasm] | several | - | - | -
rosuvastatin diffusion extracellular to periplasm | rosuvastatin [extracellular space] <-> rosuvastatin [periplasm] | several | - | - | -
R-6-Hydroxywarfarin Glucuronate diffusion extracellular to periplasm | R-6-Hydroxywarfarin Glucuronate [extracellular space] <-> R-6-Hydroxywarfarin Glucuronate [periplasm] | several | - | - | -
Glucuronate transport in via proton symport R-6-Hydroxywarfarin Glucuronate, periplasmatic | R-6-Hydroxywarfarin Glucuronate [periplasm] + H+ [periplasm] -> R-6-Hydroxywarfarin Glucuronate [cytosol] + H+ [cytosol] | several | - | - | -
beta-glucuronidase reaction product export R-6-Hydroxywarfarin, periplasmatic | R-6-Hydroxywarfarin [cytosol] -> R-6-Hydroxywarfarin [periplasm] | several | - | - | -
R-6-Hydroxywarfarin diffusion extracellular to periplasm | R-6-Hydroxywarfarin [extracellular space] <-> R-6-Hydroxywarfarin [periplasm] | several | - | - | -
R-7-Hydroxy Warfarin Glucuronate diffusion extracellular to periplasm | R-7-Hydroxy Warfarin Glucuronate [extracellular space] <-> R-7-Hydroxy Warfarin Glucuronate [periplasm] | several | - | - | -
Glucuronate transport in via proton symport R-7-Hydroxy Warfarin Glucuronate, periplasmatic | R-7-Hydroxy Warfarin Glucuronate [periplasm] + H+ [periplasm] -> R-7-Hydroxy Warfarin Glucuronate [cytosol] + H+ [cytosol] | several | - | - | -
beta-glucuronidase reaction product export R-7-Hydroxywarfarin, periplasmatic | R-7-Hydroxywarfarin [cytosol] -> R-7-Hydroxywarfarin [periplasm] | several | - | - | -
R-7-Hydroxywarfarin diffusion extracellular to periplasm | R-7-Hydroxywarfarin [extracellular space] <-> R-7-Hydroxywarfarin [periplasm] | several | - | - | -
R-8-Hydroxywarfarin Glucuronate diffusion extracellular to periplasm | R-8-Hydroxywarfarin Glucuronate [extracellular space] <-> R-8-Hydroxywarfarin Glucuronate [periplasm] | several | - | - | -
Glucuronate transport in via proton symport R-8-Hydroxywarfarin Glucuronate, periplasmatic | R-8-Hydroxywarfarin Glucuronate [periplasm] + H+ [periplasm] -> R-8-Hydroxywarfarin Glucuronate [cytosol] + H+ [cytosol] | several | - | - | -
beta-glucuronidase reaction product export R-8-Hydroxywarfarin, periplasmatic | R-8-Hydroxywarfarin [cytosol] -> R-8-Hydroxywarfarin [periplasm] | several | - | - | -
R-8-Hydroxywarfarin diffusion extracellular to periplasm | R-8-Hydroxywarfarin [extracellular space] <-> R-8-Hydroxywarfarin [periplasm] | several | - | - | -
Salicin diffusion extracellular to periplasm | Salicin [extracellular space] <-> Salicin [periplasm] | several | - | - | -
salicin transport via PEP:Pyr PTS, periplasmatic | Phosphoenolpyruvate [cytosol] + Salicin [periplasm] -> Pyruvate [cytosol] + Salicin 6-phosphate [cytosol] | several | - | - | -
D-glucitol diffusion extracellular to periplasm | D-glucitol [extracellular space] <-> D-glucitol [periplasm] | several | - | - | -
D sorbitol transport via PEPPyr PTS, periplasmatic | Phosphoenolpyruvate [cytosol] + D-glucitol [periplasm] -> Pyruvate [cytosol] + D-Sorbitol 6-phosphate [cytosol] | several | - | - | -
beta-glucuronidase reaction product export Sb-611855 (Intermediate Of M3), periplasmatic | Sb-611855 (Intermediate Of M3) [cytosol] -> Sb-611855 (Intermediate Of M3) [periplasm] | several | - | - | -
Sb-611855 (Intermediate Of M3) diffusion extracellular to periplasm | Sb-611855 (Intermediate Of M3) [extracellular space] <-> Sb-611855 (Intermediate Of M3) [periplasm] | several | - | - | -
beta-glucuronidase reaction product export Sb_Y (Intermediate Of M4), periplasmatic | Sb_Y (Intermediate Of M4) [cytosol] -> Sb_Y (Intermediate Of M4) [periplasm] | several | - | - | -
Sb_Y (Intermediate Of M4) diffusion extracellular to periplasm | Sb_Y (Intermediate Of M4) [extracellular space] <-> Sb_Y (Intermediate Of M4) [periplasm] | several | - | - | -
SCH 488128 diffusion extracellular to periplasm | SCH 488128 [extracellular space] <-> SCH 488128 [periplasm] | several | - | - | -
Glucuronate transport in via proton symport SCH 488128, periplasmatic | H+ [periplasm] + SCH 488128 [periplasm] -> H+ [cytosol] + SCH 488128 [cytosol] | several | - | - | -
SCH 57871 Glucuronide diffusion extracellular to periplasm | SCH 57871 Glucuronide [extracellular space] <-> SCH 57871 Glucuronide [periplasm] | several | - | - | -
Glucuronate transport in via proton symport SCH 57871 Glucuronide, periplasmatic | H+ [periplasm] + SCH 57871 Glucuronide [periplasm] -> H+ [cytosol] + SCH 57871 Glucuronide [cytosol] | several | - | - | -
beta-glucuronidase reaction product export SCH 57871, periplasmatic | SCH 57871 [cytosol] -> SCH 57871 [periplasm] | several | - | - | -